Fatty acid oxidation in Homo sapiens (part 1 of 3)
Subsystem of Generic genome-scale metabolic model of Homo sapiens (QuantitativeBiology/ai-hackathon-humangem), a genome-scale metabolic model of Homo sapiens. It holds 437 reactions and 70 genes.

1. Transport into the Mitochondria (Carnitine) (MAR00064)
   docosatetraenoylcarnitine [cytosol] <-> docosatetraenoylcarnitine [mitochondria]
   Genes: SLC25A20
   MetaNetX MNXR95487

2. Aldehyde Dehydrogenase (Pristanal, NAD) (MAR00067), EC 1.2.1.-
   2(S)-pristanal + H2O + NAD+ -> 2 H+ + NADH + (2S)-pristanic acid  (cytosol)
   Genes: ALDH3A2
   Evidence: PMID 11591435, 8528251
   Rhea 44016; MetaNetX MNXR95747

3. fatty-acid-CoA ligase (MAR00739), EC 6.2.1.3
   ATP + CoA + (2S)-pristanic acid -> AMP + PPi + pristanoyl-CoA  (cytosol)
   Genes: SLC27A2
   Evidence: PMID 11591435
   MetaNetX MNXR162488

4. Transport into the Mitochondria (Carnitine) (MAR00076)
   eicosanoylcarnitine [cytosol] <-> eicosanoylcarnitine [mitochondria]
   Genes: SLC25A20
   MetaNetX MNXR95916

5. C160 Transport into the Mitochondria (MAR00102)
   L-palmitoylcarnitine [cytosol] <-> L-palmitoylcarnitine [mitochondria]
   Genes: SLC25A20
   Evidence: PMID 14598172
   MetaNetX MNXR96385

6. C161 Transport into the Mitochondria (MAR00106), EC 2.3.1.21
   palmitoleoyl-carnitine [cytosol] <-> palmitoleoyl-carnitine [mitochondria]
   Genes: SLC25A20
   MetaNetX MNXR96390

7. C180 Transport into the Mitochondria (MAR00107)
   stearoylcarnitine [cytosol] <-> stearoylcarnitine [mitochondria]
   Genes: SLC25A20
   Evidence: PMID 14598172
   MetaNetX MNXR96394

8. Arachidonic Acid Transport into the Mitochondria (MAR00111)
   arachidonyl-carnitine [cytosol] <-> arachidonyl-carnitine [mitochondria]
   Genes: SLC25A20
   Evidence: PMID 14598172
   MetaNetX MNXR96401

9. C226 Transport into the Mitochondria (MAR00112)
   docosahexaenoylcarnitine [cytosol] <-> docosahexaenoylcarnitine [mitochondria]
   Evidence: PMID 14598172
   MetaNetX MNXR96404

10. Transport into the Mitochondria (Carnitine) (MAR00128)
   (7Z,10Z,13Z,16Z,19Z)-docosapentaenoylcarnitine [cytosol] <-> (7Z,10Z,13Z,16Z,19Z)-docosapentaenoylcarnitine [mitochondria]
   Genes: SLC25A20
   MetaNetX MNXR96772

11. Transport into the Mitochondria (Carnitine) (MAR00143), EC 3.5.4.12
   (4Z,7Z,10Z,13Z,16Z)-docosapentaenoylcarnitine [cytosol] <-> (4Z,7Z,10Z,13Z,16Z)-docosapentaenoylcarnitine [mitochondria]
   Genes: SLC25A20
   MetaNetX MNXR97197

12. Transport into the Mitochondria (Carnitine) (MAR00252)
   eicosatrienoylcarnitine [cytosol] <-> eicosatrienoylcarnitine [mitochondria]
   Genes: SLC25A20
   MetaNetX MNXR97503

13. Transport of 2, 6 Dimethylheptanoyl Carnitine, Mitochondrial (MAR00286), EC 2.5.1.1
   2,6-dimethylheptanoyl-carnitine [cytosol] <-> 2,6-dimethylheptanoyl-carnitine [mitochondria]
   MetaNetX MNXR97522

14. 4, 8 Dimethylnonanoyl Carnitine Transport, Mitochondrial (MAR00315), EC 2.3.1.21
   4,8-dimethylnonanoylcarnitine [cytosol] <-> 4,8-dimethylnonanoylcarnitine [mitochondria]
   Evidence: PMID 9299016, 9819701
   MetaNetX MNXR96433

15. Transport of 8Z,11Z,14Z,17Z-Eicosatetraenoylcarnitine, Mitochondrial (MAR00451)
   (8Z,11Z,14Z,17Z)-eicosatetraenoylcarnitine [cytosol] <-> (8Z,11Z,14Z,17Z)-eicosatetraenoylcarnitine [mitochondria]
   Genes: SLC25A20
   MetaNetX MNXR97911

16. Fatty-Acyl-Acp Hydrolase (MAR00723), EC 3.1.2.14
   H2O + cis-tetradec-7-enoyl-[ACP] (N-C14:1) <-> (9E)-tetradecenoic acid + [ACP] + H+  (cytosol)
   Genes: OLAH
   Evidence: PMID 9159116
   MetaNetX MNXR99093

17. Fatty-Acyl-Acp Hydrolase (MAR00724), EC 3.1.2.14
   H2O + cis-hexadec-9-enoyl-[ACP] (N-C16:1) <-> [ACP] + H+ + palmitolate  (cytosol)
   Genes: OLAH
   Evidence: PMID 9159116
   MetaNetX MNXR99103

18. Fatty-Acyl-Acp Hydrolase (MAR00725), EC 3.1.2.14
   H2O + Octadecanoyl-ACP (N-C18:0ACP) <-> [ACP] + H+ + stearate  (cytosol)
   Genes: OLAH
   Evidence: PMID 9159116
   MetaNetX MNXR99106

19. Fatty-Acyl-Acp Hydrolase (MAR00726), EC 3.1.2.14
   H2O + cis-octadec-11-enoyl-[ACP] (N-C18:1) <-> [ACP] + H+ + oleate  (cytosol)
   Genes: OLAH
   Evidence: PMID 9159116
   MetaNetX MNXR99113

20. Fatty-Acyl-Acp Hydrolase (MAR00727), EC 3.1.2.14
   H2O + linoleic acid ACP (all cis) <-> [ACP] + H+ + linoleate  (cytosol)
   Evidence: PMID 9159116
   MetaNetX MNXR99116

21. Fatty-Acyl-Acp Hydrolase (MAR00728), EC 3.1.2.14
   H2O + linoelaidic acid ACP (all trans) <-> (6Z,9Z)-octadecadienoic acid + [ACP] + H+  (cytosol)
   Evidence: PMID 9159116
   MetaNetX MNXR99117

22. Fatty-Acyl-Acp Hydrolase (MAR00729), EC 3.1.2.14
   H2O + Octadecynoyl-ACP (N-C18:2ACP) <-> [ACP] + H+ + linoleate  (cytosol)
   Genes: OLAH
   Evidence: PMID 9159116
   MetaNetX MNXR99118

23. Long-Chain-Fatty-Acid-Coa Ligase (MAR02312), EC 6.2.1.3
   ATP + CoA + palmitolate -> (2E)-hexadecenoyl-CoA + AMP + PPi  (cytosol)
   Genes: ACSL4 or ACSL3 or ACSBG2 or SLC27A2 or ACSL1 or ACSL6 or ACSL5
   Evidence: PMID 8584017
   MetaNetX MNXR105452

24. Carnitine O-Palmitoyltransferase (MAR00103), EC 2.3.1.21
   (2E)-hexadecenoyl-CoA + L-carnitine <-> CoA + hexadecenoylcarnitine(9)  (cytosol)
   Genes: CPT1A or CPT1C or CPT1B
   MetaNetX MNXR96388

25. C161 Transport into the Mitochondria (MAR00105), EC 2.3.1.21
   hexadecenoylcarnitine(9) [cytosol] <-> hexadecenoylcarnitine(9) [mitochondria]
   Genes: SLC25A20
   MetaNetX MNXR96389

26. C161 Transport into the Mitochondria (MAR00104), EC 2.3.1.21
   CoA + hexadecenoylcarnitine(9) <-> (2E)-hexadecenoyl-CoA + L-carnitine  (mitochondria)
   Genes: CPT2
   MetaNetX MNXR96388

27. Beta Oxidation Fatty Acid (MAR00764), EC 4.2.1.74
   (2E)-hexadecenoyl-CoA + 4 CoA + 3 FAD + 4 H2O + 4 NAD+ -> 4 acetyl-CoA + 3 FADH2 + 4 H+ + 4 NADH + octanoyl-CoA  (mitochondria)
   Genes: ACADM or ACADS
   MetaNetX MNXR99301

28. acetyl-CoA C-acyltransferase (MAR03381), EC 2.3.1.16
   CoA + 3-oxo-cis-8-tetradecenoyl-CoA <-> acetyl-CoA + cis-6-dodecenoyl-CoA  (mitochondria)
   Genes: HADHA or HADHB or ACAA2
   Evidence: PMID 10407780, 7775433
   MetaNetX MNXR162486

29. acyl-CoA oxidase (MAR03997), EC 1.3.3.6
   O2 + cis-6-dodecenoyl-CoA -> H2O2 + trans,cis-lauro-2,6-dienoyl-CoA  (mitochondria)
   Genes: ACADVL or ACADL
   Evidence: PMID 11356164, 7775433
   MetaNetX MNXR162515

30. trans-oct-2-enoyl-CoA reductase (MAR02148), EC 1.3.1.38
   NADP+ + octanoyl-CoA <-> (2E)-octenoyl-CoA + H+ + NADPH  (mitochondria)
   Genes: MECR
   Evidence: PMID 12654921
   Rhea 44955, 44952; KEGG R03776; MetaNetX MNXR192338

31. trans-hexadec-2-enoyl-CoA reductase (MAR02028), EC 1.3.1.38
   NADP+ + palmitoyl-CoA <-> (2E)-hexadecenoyl-CoA + H+ + NADPH  (mitochondria)
   Genes: MECR
   Evidence: PMID 12654921
   Rhea 36143; KEGG R01278; MetaNetX MNXR152845

32. Transport of octadecenoyl-CoA into Mitochondrial Matrix (MAR00109), EC 2.3.1.21
   CoA + octadecenoylcarnitine(5) <-> L-carnitine + oleoyl-CoA  (mitochondria)
   Genes: CPT2
   Evidence: PMID 1528846, 1988962
   MetaNetX MNXR96396

33. Carnitine Transferase (MAR00455), EC 2.6.1.1
   (9E)-octadecenoylcarnitine + CoA <-> (2E)-octadecenoyl-CoA + L-carnitine  (mitochondria)
   Genes: CPT2
   MetaNetX MNXR97913

34. Carnitine Transferase (MAR01439), EC 2.3.1.21
   CoA + hexacosanoylcarnitine <-> hexacosanoyl-CoA + L-carnitine  (mitochondria)
   Genes: CPT2
   MetaNetX MNXR100616

35. Transport into the Mitochondria (Carnitine) (MAR01481), EC 2.3.1.21
   CoA + tetracosanoylcarnitine <-> L-carnitine + tetracosanoyl-CoA  (mitochondria)
   Genes: CPT2
   MetaNetX MNXR101063

36. Carnitine Transferase (MAR01489), EC 2.3.1.21
   CoA + Alpha-Linolenyl Carnitine <-> L-carnitine + linolenoyl-CoA  (mitochondria)
   Genes: CPT2
   MetaNetX MNXR101108

37. Carnitine Transferase (MAR01556), EC 2.1.1.28
   (15Z)-tetracosenoylcarnitine + CoA <-> (15Z)-tetracosenoyl-CoA + L-carnitine  (mitochondria)
   Genes: CPT2
   MetaNetX MNXR102022

38. Carnitine Transferase (MAR01736), EC 2.3.1.21
   (9Z,12Z,15Z,18Z,21Z)-tetracosapentaenoylcarnitine + CoA <-> (9Z,12Z,15Z,18Z,21Z)-tetracosapentaenoyl-CoA + L-carnitine  (mitochondria)
   Genes: CPT2
   MetaNetX MNXR104785

39. Carnitine Transferase (MAR01757), EC 2.3.1.21
   (6Z,9Z,12Z,15Z,18Z)-tetracosapentaenoylcarnitine + CoA <-> (6Z,9Z,12Z,15Z,18Z)-tetracosapentaenoyl-CoA + L-carnitine  (mitochondria)
   Genes: CPT2
   MetaNetX MNXR104789

40. Carnitine Transferase (MAR01773), EC 3.6.1.15
   (9Z,12Z,15Z,18Z)-tetracosatetraenoylcarnitine + CoA <-> (9Z,12Z,15Z,18Z)-tetracosatetraenoyl-CoA + L-carnitine  (mitochondria)
   Genes: CPT2
   MetaNetX MNXR104793

41. Active Transport (MAR02340)
   L-carnitine [mitochondria] + propanoyl-CoA [cytosol] <-> L-carnitine [cytosol] + propanoyl-CoA [mitochondria]
   Evidence: PMID 12133002, 4475632, 5810070
   MetaNetX MNXR105469

42. Transport of octadecenoyl-CoA into Mitochondrial Matrix (MAR00108), EC 2.3.1.21
   L-carnitine + oleoyl-CoA <-> CoA + octadecenoylcarnitine(5)  (cytosol)
   Genes: CPT1A or CPT1C or CPT1B
   Evidence: PMID 1988962
   MetaNetX MNXR96396

43. C181 Transport into the Mitochondria (MAR00110), EC 2.3.1.21
   octadecenoylcarnitine(5) [cytosol] <-> octadecenoylcarnitine(5) [mitochondria]
   Genes: SLC25A20
   Evidence: PMID 14598172
   MetaNetX MNXR96397

44. Carnitine O-Palmitoyltransferase (MAR00452), EC 2.3.1.21
   (2E)-octadecenoyl-CoA + L-carnitine <-> (9E)-octadecenoylcarnitine + CoA  (cytosol)
   Genes: CPT1A or CPT1C or CPT1B
   MetaNetX MNXR97913

45. Transport of (9E)-Octadecenoylcarnitine, Mitochondrial (MAR00465), EC 2.3.1.21
   (9E)-octadecenoylcarnitine [cytosol] <-> (9E)-octadecenoylcarnitine [mitochondria]
   Genes: SLC25A20
   MetaNetX MNXR97914

46. Carnitine O-Palmitoyltransferase (MAR01488), EC 2.3.1.21
   L-carnitine + linolenoyl-CoA <-> CoA + Alpha-Linolenyl Carnitine  (cytosol)
   Genes: CPT1A or CPT1B
   MetaNetX MNXR101108

47. Transport into the Mitochondria (Carnitine) (MAR01491)
   Alpha-Linolenyl Carnitine [cytosol] <-> Alpha-Linolenyl Carnitine [mitochondria]
   Genes: SLC25A20
   MetaNetX MNXR101109

48. Production of Decanoylcarnitine (MAR04457), EC 2.3.1.21
   decanoyl-CoA + L-carnitine <-> CoA + Decanoyl Carnitine  (cytosol)
   Genes: CPT1A or CPT1B
   Evidence: PMID 18767270, 18075239

49. Production of Decenoylcarnitine (MAR04462), EC 2.3.1.21
   L-carnitine + decenoyl-CoA <-> CoA + Decenoyl Carnitine  (cytosol)
   Genes: CPT1A or CPT1C or CPT1B
   Evidence: PMID 7551818

50. Production of Decadienoylcarnitine (MAR04475), EC 2.3.1.21
   L-carnitine + 2-trans-4-cis-decadienoyl-CoA <-> CoA + Decadienoyl Carnitine  (cytosol)
   Genes: CPT1A or CPT1C or CPT1B
   Evidence: PMID 19578400

51. Production of Sebacoylcarnitine (MAR04491), EC 2.3.1.21
   L-carnitine + sebacoyl-CoA <-> CoA + Sebacoyl Carnitine  (cytosol)
   Genes: CPT1A or CPT1C or CPT1B
   Evidence: PMID 20173117
   MetaNetX MNXR96375

52. Transport of Sebacoyl Carnitine into Cytosol (MAR04479)
   Sebacoyl Carnitine [peroxisome] <-> Sebacoyl Carnitine [cytosol]
   Genes: SLC25A20
   Evidence: PMID 18264800, 11001805, 10486279, 11257506
   MetaNetX MNXR96374

53. Production of 3-Ohdecanoylcarnitinec (MAR04504), EC 2.3.1.21
   (S)-hydroxydecanoyl-CoA + L-carnitine <-> CoA + 3-Hydroxydecanoylcarnitine  (cytosol)
   Genes: CPT1A or CPT1C or CPT1B
   Evidence: PMID 10657396, 15794660
   MetaNetX MNXR96376

54. Production of Dodecenoylcarnitine (MAR04508), EC 2.3.1.21
   (2E)-dodecenoyl-CoA + L-carnitine <-> CoA + Dodecenoyl Carnitine  (cytosol)
   Genes: CPT1A or CPT1C or CPT1B
   Evidence: PMID 18678604
   MetaNetX MNXR154975

55. Production of 3-Ohdodecanoylcarnitinec (MAR04522), EC 2.3.1.21
   (S)-3-hydroxydodecanoyl-CoA + L-carnitine <-> CoA + 3-Hydroxydodecanoylcarnitine  (cytosol)
   Genes: CPT1A or CPT1C or CPT1B
   Evidence: PMID 10657396, 15794660
   MetaNetX MNXR96379

56. Production of Tetradecenoylcarnitine (MAR04569), EC 2.3.1.21
   L-carnitine + tetradecenoyl-CoA <-> CoA + Tetradecenoyl Carnitine  (cytosol)
   Genes: CPT1A or CPT1C or CPT1B
   Evidence: PMID 19327992, 18670371, 15466478, 11433098

57. Production of 3-Hydroxytetradecenoyl Carnitine (MAR04571), EC 2.3.1.21
   L-carnitine + 3-hydroxy tetradecenoyl-7-CoA <-> CoA + 3-Hydroxy Tetradecenoyl-7-Carnitine  (cytosol)
   Genes: CPT1A or CPT1C or CPT1B
   Evidence: PMID 21281499

58. Production of Tetradecadienoylcarnitine (MAR04581), EC 2.3.1.21
   L-carnitine + tetradecadienoyl-CoA <-> CoA + Tetradecadienoyl Carnitine  (cytosol)
   Genes: CPT1A or CPT1C or CPT1B
   Evidence: PMID 11433098

59. Production of 3-Hydroxytetradeca Dienoyl Carnitine (MAR04598), EC 2.3.1.21
   L-carnitine + 3-hydroxy trans5,8tetradecadienoyl-CoA <-> CoA + 3-Hydroxy Trans5,8Tetradecadienoyl Carnitine  (cytosol)
   Genes: CPT1A or CPT1C or CPT1B
   Evidence: PMID 21281499

60. Production of 3-Hydroxytetradecanoylcarnitine (MAR04610), EC 2.3.1.21
   (S)-3-hydroxytetradecanoyl-CoA + L-carnitine <-> CoA + 3-Hydroxy-Tetradecanoyl Carnitine  (cytosol)
   Genes: CPT1A or CPT1C or CPT1B
   Evidence: PMID 15896654
   MetaNetX MNXR96382

61. Production of 3-Hydroxyhexadecenoylcarnitine (MAR04613), EC 2.3.1.21
   L-carnitine + 3-hydroxyhexadecenoyl-CoA <-> CoA + 3-Hydroxyhexadecenoylcarnitine  (cytosol)
   Genes: CPT1A or CPT1C or CPT1B
   Evidence: PMID 15794660

62. Production of 3-Hydroxy Hexadecadienoyl Carnitine (MAR04620), EC 2.3.1.21
   L-carnitine + 3-hydroxy trans7,10-hexadecadienoyl-CoA <-> CoA + 3-Hydroxy Trans7,10-Hexadecadienoyl Carnitine  (cytosol)
   Genes: CPT1A or CPT1C or CPT1B
   Evidence: PMID 21281499

63. Production of Hexadecanedioylcarnitine (MAR04624), EC 2.3.1.21
   L-carnitine + hexadecanedioyl-CoA <-> CoA + hexadecanedioic acid mono-L-carnitine ester  (cytosol)
   Genes: CPT1A or CPT1C or CPT1B
   Evidence: PMID 20173117
   MetaNetX MNXR155003
   Note: Journal of lipid research vol 15(1974)

64. Production of 3-Hydroxyhexadecanoylcarnitinec (MAR04634), EC 2.3.1.21
   L-carnitine + 3-hydroxyhexadecanoyl-CoA <-> CoA + 3-Hydroxyhexadecanoylcarnitine  (cytosol)
   Genes: CPT1A or CPT1C or CPT1B
   Evidence: PMID 15794660

65. Production of 3-Hydroxyoctadecenoylcarnitinec (MAR04636), EC 2.3.1.21
   L-carnitine + 3-hydroxyoctadecenoyl-CoA <-> CoA + 3-Hydroxy-Octadecenoyl Carnitine  (cytosol)
   Genes: CPT1A or CPT1C or CPT1B
   Evidence: PMID 15794660

66. Production of 3-Hydroxyoctadecadienoylcarnitine (MAR04638), EC 2.3.1.21
   L-carnitine + 3-hydroxyoctadecadienoyl-CoA <-> CoA + 3-Hydroxyoctadecadienoylcarnitine  (cytosol)
   Genes: CPT1A or CPT1C or CPT1B
   Evidence: PMID 15794660

67. Production of 3-Hydroxyoctadecanoylcarnitine (MAR04639), EC 2.3.1.21
   L-carnitine + (S)-3-hydroxyoctadecanoyl-CoA <-> CoA + 3-Hydroxyoctadecanoyl Carnitine  (cytosol)
   Genes: CPT1A or CPT1C or CPT1B
   Evidence: PMID 7977144

68. Production of 3-Hydroxybytyryl Carnitinec (MAR04671), EC 2.3.1.21
   (R)-3-hydroxybutanoyl-CoA + L-carnitine <-> CoA + 3-Hydroxy Butyryl Carnitine  (cytosol)
   Genes: CPT1A or CPT1C or CPT1B
   Evidence: PMID 17442642
   MetaNetX MNXR96417

69. Production of Isovalerylcarnitine (MAR04707), EC 2.3.1.21
   isovaleryl-CoA + L-carnitine <-> CoA + Isovaleryl Carnitine  (cytosol)
   Genes: CPT1A or CPT1C or CPT1B
   Evidence: PMID 20807522, 20591710
   MetaNetX MNXR190754

70. Production of Tiglylcarnitine (MAR04711), EC 2.3.1.21
   L-carnitine + tiglyl-CoA <-> CoA + Tiglyl Carnitine  (cytosol)
   Genes: CPT1A or CPT1B
   Evidence: PMID 8930414, 14518824
   MetaNetX MNXR96422

71. Production of Hexanoylcarnitine (MAR04719), EC 2.3.1.21
   hexanoyl-CoA + L-carnitine <-> CoA + Hexanoyl Carnitine  (cytosol)
   Genes: CPT1A or CPT1C or CPT1B
   Evidence: PMID 8214594, 8496747, 8491807

72. Production of Adipoylcarnitine (MAR04745), EC 2.3.1.21
   L-carnitine + adipoyl-CoA <-> CoA + Adipoyl Carnitine  (cytosol)
   Genes: CPT1A or CPT1C or CPT1B
   MetaNetX MNXR95475

73. Transport of Adipoyl Carnitine into Cytosol (MAR04728)
   Adipoyl Carnitine [peroxisome] <-> Adipoyl Carnitine [cytosol]
   Genes: SLC25A20
   Evidence: PMID 18264800, 11001805, 10486279, 11257506
   MetaNetX MNXR96424

74. Production of Ocetenoylcarnitine (MAR04749), EC 2.3.1.21
   L-carnitine + octenoyl-CoA <-> CoA + Octenoyl Carnitine  (cytosol)
   Genes: CPT1A or CPT1C or CPT1B
   Evidence: PMID 16046200

75. Production of Suberylcarnitine (MAR04759), EC 2.3.1.21
   L-carnitine + suberyl-CoA <-> CoA + Suberyl Carnitine  (cytosol)
   Genes: CPT1A or CPT1C or CPT1B
   MetaNetX MNXR96430

76. Transport of Suberyl Carnitine into Cytosol (MAR06825)
   Suberyl Carnitine [peroxisome] <-> Suberyl Carnitine [cytosol]
   Genes: SLC25A20
   Evidence: PMID 18264800, 11001805, 10486279, 11257506
   MetaNetX MNXR96431

77. Formation of Dodecanedioyl Carnitine (MAR05104), EC 2.3.1.21
   L-carnitine + dodecanedioyl-CoA <-> CoA + Dodecanedioyl Carnitine  (cytosol)
   Genes: CPT1A or CPT1C or CPT1B
   Evidence: PMID 16146704

78. Transport of Dodecanedioyl Carnitine into Cytosol (MAR05103)
   Dodecanedioyl Carnitine [peroxisome] <-> Dodecanedioyl Carnitine [cytosol]
   Genes: SLC25A20
   Evidence: PMID 18264800, 11001805, 10486279, 11257506
   MetaNetX MNXR154977

79. Succ->C4Dcc (MAR05456), EC 2.3.1.21
   L-carnitine + succinyl-CoA <-> CoA + Succinyl Carnitine  (cytosol)
   Genes: CPT1A or CPT1C or CPT1B
   Evidence: PMID 15060085
   MetaNetX MNXR104616

80. Transport of Succinyl Carnitine into Cytosol (MAR04661)
   Succinyl Carnitine [peroxisome] <-> Succinyl Carnitine [cytosol]
   Genes: SLC25A20
   Evidence: PMID 18264800, 11001805, 10486279, 11257506
   MetaNetX MNXR96416

81. Production of Glutaryl Carnitine (MAR05991), EC 2.3.1.21
   glutaryl-CoA + H+ + L-carnitine <-> CoA + Glutaryl Carnitine  (cytosol)
   Genes: CPT1A or CPT1C or CPT1B
   Evidence: PMID 16602100
   MetaNetX MNXR157402
   Note: http://www.perkinelmergenetics.com/GlutaricAcidemiaTypeI.html

82. (3-Hydroxyisovalerylcoa->3-Hydroxyisovalerylcarnitine) (MAR06278), EC 2.3.1.21
   L-carnitine + 3-hydroxyisovaleryl-CoA <-> CoA + 3-Hydroxy-Isovaleryl Carnitine  (cytosol)
   Genes: CPT1A or CPT1B
   Evidence: PMID 8582058
   MetaNetX MNXR157403
   Note: http://www.perkinelmergenetics.com/3Hydroxy3MethylglutarylCoALyaseDeficiency.html

83. Transport of 11-Octadecenoyl Carnitine into the Mitochondrial Matrix (MAR06598)
   L-carnitine + 11-octadecenoyl-CoA <-> CoA + (11Z)-octadecenoylcarnitine  (cytosol)
   Genes: CPT1A or CPT1C or CPT1B
   Evidence: PMID 10856709, 9063439, 11257506
   MetaNetX MNXR206165

84. Transport of 11-Octadecenoyl Carnitine into the Mitochondrial Matrix (MAR06599)
   (11Z)-octadecenoylcarnitine [cytosol] <-> (11Z)-octadecenoylcarnitine [mitochondria]
   Genes: SLC25A20
   Evidence: PMID 10856709, 9063439, 11257506
   MetaNetX MNXR102140

85. Transport of 11-Octadecenoyl Carnitine into the Mitochondrial Matrix (MAR06600), EC 2.3.1.21
   CoA + (11Z)-octadecenoylcarnitine <-> L-carnitine + 11-octadecenoyl-CoA  (mitochondria)
   Genes: CPT2
   Evidence: PMID 10856709, 9063439, 11257506
   MetaNetX MNXR206165

86. Transport of octadecenoyl-CoA into Mitochondrial Matrix (MAR06698), EC 2.3.1.21
   CoA + Octadecenoyl Carnitine (Hypothetical, Position Of Double Bond Unknown) <-> L-carnitine + octadecenoyl-CoA  (mitochondria)
   Genes: CPT2
   Evidence: PMID 10856709, 9063439, 11257506

87. Fatty Acid Beta Oxidation (C18:1->C18:1Oh), Mitochondrial (MAR05355)
   FAD + H2O + octadecenoyl-CoA -> FADH2 + 3-hydroxyoctadecenoyl-CoA  (mitochondria)
   Genes: ACADVL and HADHA
   Evidence: PMID 9510849

88. Transport of 3-Hydroxyoctadecenoylcoa from Mitochondria into the Cytosol (MAR06538)
   3-hydroxyoctadecenoyl-CoA [mitochondria] <-> 3-hydroxyoctadecenoyl-CoA [cytosol]
   Genes: DBI
   Evidence: PMID 20511713, 11859412, 16908521, 8001684
   MetaNetX MNXR158909

89. Beta Oxidation Fatty Acid (MAR00780), EC 4.2.1.74
   5 CoA + 4 FAD + 5 H2O + 5 NAD+ + 11-octadecenoyl-CoA -> 5 acetyl-CoA + 4 FADH2 + 5 H+ + 5 NADH + octanoyl-CoA  (mitochondria)
   Genes: ACADM or ACADS
   MetaNetX MNXR157366

90. Fatty Acid Beta Oxidation (C18:1->C16:1), Mitochondrial (MAR05345)
   CoA + FAD + H2O + NAD+ + 11-octadecenoyl-CoA -> acetyl-CoA + FADH2 + H+ + NADH + palmitoleoyl-CoA  (mitochondria)
   Genes: ACADVL and HADHA and HADHB
   Evidence: PMID 20195903, 20490924, 17143551
   MetaNetX MNXR157367

91. Beta Oxidation Fatty Acid (MAR00772), EC 4.2.1.74
   4 CoA + 3 FAD + 4 H2O + 4 NAD+ + palmitoleoyl-CoA -> 4 acetyl-CoA + 3 FADH2 + 4 H+ + 4 NADH + octanoyl-CoA  (mitochondria)
   Genes: ACADM or ACADS
   MetaNetX MNXR99302

92. Fatty Acid Beta Oxidation (C16:1->C14:1), Mitochondrial (MAR05188)
   CoA + FAD + H2O + NAD+ + palmitoleoyl-CoA -> (7Z)-tetradecenoyl-CoA + acetyl-CoA + FADH2 + H+ + NADH  (mitochondria)
   Genes: ACADVL and HADHA and HADHB
   Evidence: PMID 20195903, 20490924, 17143551
   MetaNetX MNXR157348

93. Fatty Acid Beta Oxidation (C14:1->C12:1), Mitochondrial (MAR05111)
   (7Z)-tetradecenoyl-CoA + CoA + FAD + H2O + NAD+ -> acetyl-CoA + FADH2 + H+ + NADH + 5-dodecenoyl-CoA  (mitochondria)
   Genes: ACADVL and HADHA and HADHB
   Evidence: PMID 20195903, 20490924, 17143551
   MetaNetX MNXR157336

94. Fatty Acid Beta Oxidation (C12:1->C10:1), Mitochondrial (MAR05044)
   CoA + FAD + H2O + NAD+ + 5-dodecenoyl-CoA -> acetyl-CoA + FADH2 + H+ + NADH + trans-3-decenoyl-CoA  (mitochondria)
   Genes: ACADM and ECHS1 and HADH and ACAA2
   Evidence: PMID 20195903, 20490924, 17143551
   MetaNetX MNXR157326

95. Fatty Acid Beta Oxidation (C14:1->C14:1Oh), Mitochondrial (MAR05120)
   (7Z)-tetradecenoyl-CoA + FAD + H2O -> FADH2 + 3-hydroxy tetradecenoyl-7-CoA  (mitochondria)
   Genes: ACADVL and HADHA
   Evidence: PMID 21281499
   MetaNetX MNXR157338

96. transport of 3-hydroxytetradecenoyl-CoA from mitochondria into cytosol (MAR04566)
   3-hydroxy tetradecenoyl-7-CoA [mitochondria] <-> 3-hydroxy tetradecenoyl-7-CoA [cytosol]
   Genes: DBI
   Evidence: PMID 20511713, 11859412, 16908521, 8001684
   MetaNetX MNXR154979

97. Production of 3-Hydroxyhexadecenoylcoa (MAR05190)
   FAD + H2O + palmitoleoyl-CoA -> FADH2 + 3-hydroxyhexadecenoyl-CoA  (mitochondria)
   Genes: ACADVL and HADHA
   Evidence: PMID 9510849, 10657369

98. Transport of 3-Hydroxyhexadecenoylcoa from Mitochondria into the Cytosol (MAR06493)
   3-hydroxyhexadecenoyl-CoA [mitochondria] <-> 3-hydroxyhexadecenoyl-CoA [cytosol]
   Genes: DBI
   Evidence: PMID 20511713, 11859412, 16908521, 8001684

99. Transport of octadecenoyl-CoA into Mitochondrial Matrix (MAR06696)
   L-carnitine + octadecenoyl-CoA <-> CoA + Octadecenoyl Carnitine (Hypothetical, Position Of Double Bond Unknown)  (cytosol)
   Genes: CPT1A or CPT1C or CPT1B
   Evidence: PMID 10856709, 9063439, 11257506

100. Transport of octadecenoyl-CoA into Mitochondrial Matrix (MAR06689)
   Octadecenoyl Carnitine (Hypothetical, Position Of Double Bond Unknown) [cytosol] <-> Octadecenoyl Carnitine (Hypothetical, Position Of Double Bond Unknown) [mitochondria]
   Genes: SLC25A20
   Evidence: PMID 10856709, 9063439, 11257506

101. Fatty Acid Beta Oxidation (C18:3->C16:3), Mitochondrial (MAR05359)
   CoA + FAD + H2O + linolenoyl-CoA + NAD+ -> acetyl-CoA + FADH2 + H+ + NADH + 7,10,13-hexadecatrienoyl-CoA  (mitochondria)
   Genes: ACADVL and HADHA and HADHB
   Evidence: PMID 20195903, 20490924, 17143551
   MetaNetX MNXR157373

102. Fatty Acid Beta Oxidation (C16:3->C14:3), Mitochondrial (MAR05194)
   CoA + FAD + H2O + NAD+ + 7,10,13-hexadecatrienoyl-CoA -> acetyl-CoA + FADH2 + H+ + NADH + 5,8,11-tetradecatrienoyl-CoA  (mitochondria)
   Genes: ACADVL and HADHA and HADHB
   Evidence: PMID 20195903, 20490924, 17143551
   MetaNetX MNXR157354

103. Fatty Acid Beta Oxidation (C14:3->C12:3), Mitochondrial (MAR05177)
   CoA + FAD + H2O + NAD+ + 5,8,11-tetradecatrienoyl-CoA -> acetyl-CoA + FADH2 + H+ + NADH + 3,6,9-dodecatrienoyl-CoA  (mitochondria)
   Genes: ACADVL and HADHA and HADHB
   Evidence: PMID 20195903, 20490924, 17143551
   MetaNetX MNXR157342

104. Isomerization (C12:3), Mitochondrial (MAR05090), EC 5.3.3.8
   3,6,9-dodecatrienoyl-CoA -> 2,6,9-dodecatrienoyl-CoA  (mitochondria)
   Genes: ECI1
   Evidence: PMID 15351645
   MetaNetX MNXR157330

105. Fatty Acid Beta Oxidation (C12:3->C10:2), Mitochondrial (MAR05083)
   CoA + H2O + NAD+ + 2,6,9-dodecatrienoyl-CoA -> acetyl-CoA + H+ + NADH + 4,7-decadienoyl-CoA  (mitochondria)
   Genes: ECHS1 and HADH and ACAA2
   Evidence: PMID 20195903, 20490924, 17143551
   MetaNetX MNXR157329

106. Fatty Acid Beta Oxidation (C10:2->C10:3), Mitochondrial (MAR04978), EC 1.3.8.7
   FAD + 4,7-decadienoyl-CoA -> FADH2 + 2,4,7-decatrienoyl-CoA  (mitochondria)
   Genes: ACADM
   Evidence: PMID 15337167
   MetaNetX MNXR157317

107. Fatty Acid Beta Oxidation (C10:3->C10:2), Mitochondrial (MAR05001), EC 1.3.1.124
   H+ + NADPH + 2,4,7-decatrienoyl-CoA -> NADP+ + 3,7-decadienoyl-CoA  (mitochondria)
   Genes: DECR1
   Evidence: PMID 7818482
   MetaNetX MNXR157321

108. Isomerization (C10:2), Mitochondrial (MAR04988), EC 5.3.3.8
   3,7-decadienoyl-CoA -> 2,7-decadienoyl-CoA  (mitochondria)
   Genes: ECI1
   Evidence: PMID 15351645
   MetaNetX MNXR157320

109. Fatty Acid Beta Oxidation (C10:2->C8:1), Mitochondrial (MAR04984)
   CoA + H2O + NAD+ + 2,7-decadienoyl-CoA -> acetyl-CoA + H+ + NADH + 5-octenoyl-CoA  (mitochondria)
   Genes: ECHS1 and HADH and ACAA2
   Evidence: PMID 20195903, 20490924, 17143551
   MetaNetX MNXR157319

110. Fatty Acid Beta Oxidation (C8:1->C6:1), Mitochondrial (MAR06320)
   CoA + FAD + H2O + NAD+ + 5-octenoyl-CoA -> acetyl-CoA + FADH2 + H+ + NADH + 3-hexenoyl-CoA  (mitochondria)
   Genes: ACADM and ECHS1 and HADH and ACAA2
   Evidence: PMID 20195903, 20490924, 17143551

111. Isomerization (C6:1), Mitochondrial (MAR06281), EC 5.3.3.8
   3-hexenoyl-CoA -> (2E)-hexenoyl-CoA  (mitochondria)
   Genes: ECI1
   Evidence: PMID 15351645
   MetaNetX MNXR128389

112. trans-hex-2-enoyl-CoA reductase (MAR02207), EC 1.3.1.38
   (2E)-hexenoyl-CoA + H+ + NADPH <-> hexanoyl-CoA + NADP+  (mitochondria)
   Genes: MECR
   Evidence: PMID 12654921
   Rhea 44959, 44956; KEGG R06985; MetaNetX MNXR149721

113. Hexanoyl-CoA hydrolase, Mitochondrial (MAR10374), EC 3.1.2.2
   H2O + hexanoyl-CoA -> CoA + H+ + hexanoic acid  (mitochondria)
   Genes: ACOT9
   Rhea 40115; MetaNetX MNXR190992

114. Hydrolysis of 7, 10, 13-Hexadecatrienoylcoa to 7, 10, 13-Hexadecatrienoic Acid (MAR11740), EC 3.1.2.2
   H2O + 7,10,13-hexadecatrienoyl-CoA -> CoA + H+ + (Z,Z,Z)-7,10,13-hexadecatrienoic acid  (mitochondria)
   Genes: ACOT7 or ACOT8 or ACOT13 or ACOT2
   Evidence: PMID 11755680
   MetaNetX MNXR158157

115. Beta Oxidation Fatty Acid (MAR00784), EC 4.2.1.74
   5 CoA + 4 FAD + 5 H2O + 5 NAD+ + oleoyl-CoA -> 5 acetyl-CoA + 4 FADH2 + 5 H+ + 5 NADH + octanoyl-CoA  (mitochondria)
   Genes: ACADM or ACADS
   MetaNetX MNXR99317

116. fatty-acid-CoA ligase (MAR00737), EC 6.2.1.3
   ATP + CoA + elaidate -> (2E)-octadecenoyl-CoA + AMP + PPi  (cytosol)
   Genes: ACSL1
   Evidence: PMID 15292367
   MetaNetX MNXR99171

117. fatty-acid-CoA ligase (butanoate), mitochondrial (MAR00742), EC 6.2.1.2
   ATP + butyrate + CoA -> AMP + butyryl-CoA + PPi  (mitochondria)
   Genes: ACSM1
   Evidence: PMID 11470804, 3297476
   Rhea 46172; KEGG R01176; MetaNetX MNXR147173

118. Beta Oxidation of Long Chain Fatty Acid (MAR00756), EC 1.3.8.7
   7 CoA + 7 FAD + 7 H2O + 7 NAD+ + palmitoyl-CoA -> 8 acetyl-CoA + 7 FADH2 + 7 H+ + 7 NADH  (mitochondria)
   Genes: ACADM or ACADS
   Evidence: PMID 2565344, 3035565
   MetaNetX MNXR99294

119. Beta Oxidation of Long Chain Fatty Acid (MAR00757), EC 4.2.1.74
   4 CoA + 4 FAD + 4 H2O + 4 NAD+ + palmitoyl-CoA -> 4 acetyl-CoA + 4 FADH2 + 4 H+ + 4 NADH + octanoyl-CoA  (mitochondria)
   Genes: ACADM or ACADS
   MetaNetX MNXR99297

120. Beta Oxidation of Long Chain Fatty Acid (Odd Chain) (MAR00774), EC 1.3.8.7
   7 CoA + 7 FAD + 7 H2O + heptadecanoyl-CoA + 7 NAD+ -> 7 acetyl-CoA + 7 FADH2 + 7 H+ + 7 NADH + propanoyl-CoA  (mitochondria)
   Genes: ACADM
   Evidence: PMID 2565344
   MetaNetX MNXR99312

121. Beta Oxidation of Fatty Acid (MAR00788), EC 4.2.1.74
   (6Z,9Z)-octadecadienoyl-CoA + 5 CoA + 3 FAD + 5 H2O + 5 NAD+ -> 5 acetyl-CoA + 3 FADH2 + 5 H+ + 5 NADH + octanoyl-CoA  (mitochondria)
   Genes: ACADM or ACADS

122. Beta Oxidation of Long Chain Fatty Acid (MAR00800), EC 4.2.1.74
   5 CoA + 2 FAD + gamma-linolenoyl-CoA + 5 H2O + 5 NAD+ -> 5 acetyl-CoA + 2 FADH2 + 5 H+ + 5 NADH + octanoyl-CoA  (peroxisome)
   Genes: (ACAA1 and HSD17B4 and ACOX1) or (ACAA1 and EHHADH and ACOX1)
   MetaNetX MNXR99326

123. acetyl-CoA C-acyltransferase (MAR03483), EC 2.3.1.16
   3-oxo-all-cis-6,9,12,15,18-tetracosapentaenoyl-CoA + CoA + 2 H+ <-> (7Z,10Z,13Z,16Z)-docosatetraenoyl-CoA + acetyl-CoA  (peroxisome)
   Genes: ACAA1
   Evidence: PMID 11734209
   MetaNetX MNXR162493

124. Beta Oxidation of Long Chain Fatty Acid (MAR00952), EC 4.2.1.74
   (7Z,10Z,13Z,16Z)-docosatetraenoyl-CoA + CoA + FAD + H2O + NAD+ -> acetyl-CoA + arachidonoyl-CoA + FADH2 + H+ + NADH  (peroxisome)
   Genes: (ACAA1 and HSD17B4 and ACOX1) or (ACAA1 and EHHADH and ACOX1)
   MetaNetX MNXR99349

125. palmitoyl-CoA:L-carnitine O-palmitoyltransferase (MAR02123), EC 2.3.1.21
   arachidonoyl-CoA + L-carnitine -> arachidonyl-carnitine + CoA  (peroxisome)
   Genes: CPT1A and CPT2
   Evidence: PMID 1735445, 1988962, 2355017, 6361812, 7892212
   MetaNetX MNXR96400

126. Fatty Acid Beta Oxidation (C20:4->C20:5), Peroxisomal (MAR05374), EC 1.3.3.6
   arachidonoyl-CoA + FAD -> FADH2 + 2,5,8,11,14-eicosapentaenoyl-CoA  (peroxisome)
   Genes: ACOX1
   Evidence: PMID 18536048, 17458872

127. Fatty Acid Beta Oxidation (C20:5->C18:4), Peroxisomal (MAR05375)
   CoA + H2O + NAD+ + 2,5,8,11,14-eicosapentaenoyl-CoA -> acetyl-CoA + H+ + NADH + 3,6,9,12-octadecatetraenoyl-CoA  (peroxisome)
   Genes: ACAA1 and EHHADH and HSD17B4
   Evidence: PMID 20064629
   MetaNetX MNXR157384

128. Isomerization (C18:4), Peroxisomal (MAR05368)
   3,6,9,12-octadecatetraenoyl-CoA -> 2,6,9,12-octadecatetraenoyl-CoA  (peroxisome)
   Genes: EHHADH or ECI2
   Evidence: PMID 1495956, 2303409, 10419495, 3582650
   MetaNetX MNXR157377

129. Fatty Acid Beta Oxidation (C18:4->C16:3), Peroxisomal (MAR05364)
   CoA + H2O + NAD+ + 2,6,9,12-octadecatetraenoyl-CoA -> acetyl-CoA + H+ + NADH + 4,7,10-hexadecatrienoyl-CoA  (peroxisome)
   Genes: ACAA1 and EHHADH and HSD17B4
   Evidence: PMID 20064629
   MetaNetX MNXR157374

130. Fatty Acid Beta Oxidation (C16:3->C16:4), Peroxisomal (MAR05196), EC 1.3.3.6
   FAD + 4,7,10-hexadecatrienoyl-CoA -> FADH2 + 2,4,7,10-hexadecatetraenoyl-CoA  (peroxisome)
   Genes: ACOX1
   Evidence: PMID 18536048, 17458872
   MetaNetX MNXR157355

131. Fatty Acid Beta Oxidation (C16:4->C16:3), Peroxisomal (MAR05293), EC 1.3.1.124
   H+ + NADPH + 2,4,7,10-hexadecatetraenoyl-CoA -> NADP+ + 3,7,10-hexadecatrienoyl-CoA  (peroxisome)
   Genes: DECR2
   Evidence: PMID 11514237
   MetaNetX MNXR157359

132. Isomerization (C16:3), Peroxisomal (MAR05235)
   3,7,10-hexadecatrienoyl-CoA -> 2,7,10-hexadecatrienoyl-CoA  (peroxisome)
   Genes: EHHADH or ECI2
   Evidence: PMID 1495956, 2303409, 10419495, 3582650
   MetaNetX MNXR157357

133. Fatty Acid Beta Oxidation (C16:3->C14:2), Peroxisomal (MAR05193)
   CoA + H2O + NAD+ + 2,7,10-hexadecatrienoyl-CoA -> acetyl-CoA + (5Z,8Z)-tetradecadienoyl-CoA + H+ + NADH  (peroxisome)
   Genes: ACAA1 and EHHADH and HSD17B4
   Evidence: PMID 20558530

134. Fatty Acid Beta Oxidation (C14:2->C12:2), Peroxisomal (MAR05175)
   (5Z,8Z)-tetradecadienoyl-CoA + CoA + FAD + H2O + NAD+ -> acetyl-CoA + FADH2 + H+ + NADH + 3,6-dodecadienoyl-CoA  (peroxisome)
   Genes: ACAA1 and EHHADH and HSD17B4 and ACOX1
   Evidence: PMID 20558530

135. Isomerization (C12:2), Peroxisomal (MAR05081)
   3,6-dodecadienoyl-CoA -> 2,6-dodecadienoyl-CoA  (peroxisome)
   Genes: EHHADH or ECI2
   Evidence: PMID 1495956, 2303409, 10419495, 3582650

136. Fatty Acid Beta Oxidation (C12:2->C10:1), Peroxisomal (MAR06483)
   CoA + H2O + NAD+ + 2,6-dodecadienoyl-CoA -> 4-cis-decenoyl-CoA + acetyl-CoA + H+ + NADH  (peroxisome)
   Genes: ACAA1 and EHHADH and HSD17B4
   Evidence: PMID 20558530

137. long-chain-acyl-CoA dehydrogenase (4-cis-decenoyl-CoA) (MAR02818), EC 1.3.8.8
   4-cis-decenoyl-CoA + FAD -> FADH2 + 2-trans-4-cis-decadienoyl-CoA  (peroxisome)
   Genes: ACOX3 or ACOX1
   Evidence: PMID 10407780, 11356167, 8973539, 18536048, 17458872

138. Fatty Acid Beta Oxidation (C10:2->C10:1), Peroxisomal (MAR04974), EC 1.3.1.124
   H+ + NADPH + 2-trans-4-cis-decadienoyl-CoA -> NADP+ + trans-3-decenoyl-CoA  (peroxisome)
   Genes: DECR2
   Evidence: PMID 11514237

139. peroxisomal acyl-CoA thioesterase (MAR01677), EC 4.1.1.65
   (7Z,10Z,13Z,16Z)-docosatetraenoyl-CoA + H2O -> adrenic acid + CoA + H+  (peroxisome)
   Genes: ACOT2
   Evidence: PMID 10944470
   KEGG R08191; MetaNetX MNXR188720

140. Fatty Acid Beta Oxidation (C8->C6), Peroxisomal (MAR06344)
   CoA + FAD + H2O + NAD+ + octanoyl-CoA -> acetyl-CoA + FADH2 + H+ + hexanoyl-CoA + NADH  (peroxisome)
   Genes: ACAA1 and EHHADH and HSD17B4 and ACOX1
   Evidence: PMID 11411544
   MetaNetX MNXR157412

141. Fatty Acid Beta Oxidation (C6->C4), Peroxisomal (MAR06284)
   CoA + FAD + H2O + hexanoyl-CoA + NAD+ -> acetyl-CoA + butyryl-CoA + FADH2 + H+ + NADH  (peroxisome)
   Genes: ACAA1 and EHHADH and HSD17B4 and ACOX1
   Evidence: PMID 11356164
   MetaNetX MNXR157405

142. Hexanoyl-CoA hydrolase, Peroxisome (MAR10377), EC 3.1.2.-
   H2O + hexanoyl-CoA -> CoA + H+ + hexanoic acid  (peroxisome)
   Genes: ACOT8
   Rhea 40115; MetaNetX MNXR190992

143. Beta Oxidation of Long Chain Fatty Acid (MAR00869), EC 4.2.1.74
   CoA + eicosanoyl-CoA + FAD + H2O + NAD+ -> acetyl-CoA + FADH2 + H+ + NADH + stearoyl-CoA  (mitochondria)
   Genes: ACADM or ACADS
   MetaNetX MNXR99336

144. Fatty Acid Beta Oxidation (C18->C18Oh), Mitochondrial (MAR05371)
   FAD + H2O + stearoyl-CoA -> FADH2 + (S)-3-hydroxyoctadecanoyl-CoA  (mitochondria)
   Genes: ACADVL and HADHA
   Evidence: PMID 11751554

145. diazepam binding inhibitor, acyl-CoA binding protein (MAR06528)
   (S)-3-hydroxyoctadecanoyl-CoA [mitochondria] <-> (S)-3-hydroxyoctadecanoyl-CoA [cytosol]
   Genes: DBI
   Evidence: PMID 20511713, 11859412, 16908521, 8001684

146. Beta Oxidation of Fatty Acid (MAR00874), EC 4.2.1.74
   CoA + dihomo-gamma-linolenoyl-CoA + FAD + H2O + NAD+ -> acetyl-CoA + FADH2 + gamma-linolenoyl-CoA + H+ + NADH  (mitochondria)
   Genes: ACADM or ACADS
   MetaNetX MNXR99339

147. Beta Oxidation of Fatty Acid (MAR00799), EC 4.2.1.74
   5 CoA + gamma-linolenoyl-CoA + 5 H2O + 5 NAD+ + 2 O2 -> 5 acetyl-CoA + 5 H+ + 2 H2O2 + 5 NADH + octanoyl-CoA  (mitochondria)
   Genes: ACADM or ACADS
   MetaNetX MNXR99326

148. Beta Oxidation Fatty Acid (MAR00922), EC 4.2.1.74
   (8Z,11Z,14Z,17Z)-eicosatetraenoyl-CoA + CoA + FAD + H2O + NAD+ -> (6Z,9Z,12Z,15Z)-octadecatetraenoyl-CoA + acetyl-CoA + FADH2 + H+ + NADH  (mitochondria)
   Genes: ACADM or ACADS
   MetaNetX MNXR99341

149. Beta Oxidation of Fatty Acid (MAR00818), EC 4.2.1.74
   (6Z,9Z,12Z,15Z)-octadecatetraenoyl-CoA + 5 CoA + FAD + 5 H2O + 5 NAD+ -> 5 acetyl-CoA + FADH2 + 5 H+ + 5 NADH + octanoyl-CoA  (mitochondria)
   Genes: ACADM or ACADS
   MetaNetX MNXR99330

150. Fatty Acid Beta Oxidation (C18:4->C16:4), Mitochondrial (MAR05365)
   (6Z,9Z,12Z,15Z)-octadecatetraenoyl-CoA + CoA + FAD + H2O + NAD+ -> acetyl-CoA + FADH2 + H+ + NADH + 4,7,10,13-hexadecatetraenoyl-CoA  (mitochondria)
   Genes: ACADVL and HADHA and HADHB
   Evidence: PMID 20195903, 20490924, 17143551
   MetaNetX MNXR157375

151. Fatty Acid Beta Oxidation (C16:4->C16:5), Mitochondrial (MAR05298), EC 1.3.8.-
   FAD + 4,7,10,13-hexadecatetraenoyl-CoA -> FADH2 + 2,4,7,10,13-hexadecapentaenoyl-CoA  (mitochondria)
   Genes: ACADVL
   Evidence: PMID 17374501
   MetaNetX MNXR157360

152. Fatty Acid Beta Oxidation (C16:5->C16:4), Mitochondrial (MAR05312), EC 1.3.1.124
   H+ + NADPH + 2,4,7,10,13-hexadecapentaenoyl-CoA -> NADP+ + 3,7,10,13-hexadecatetraenoyl-CoA  (mitochondria)
   Genes: DECR1
   Evidence: PMID 7818482
   MetaNetX MNXR157363

153. Isomerization (C16:4), Mitochondrial (MAR05306), EC 5.3.3.8
   3,7,10,13-hexadecatetraenoyl-CoA -> 2,7,10,13-hexadecatetraenoyl-CoA  (mitochondria)
   Genes: ECI1
   Evidence: PMID 15351645
   MetaNetX MNXR157362

154. Fatty Acid Beta Oxidation (C16:4->C14:3), Mitochondrial (MAR05242)
   CoA + H2O + NAD+ + 2,7,10,13-hexadecatetraenoyl-CoA -> acetyl-CoA + H+ + NADH + 5,8,11-tetradecatrienoyl-CoA  (mitochondria)
   Genes: HADHA and HADHB
   Evidence: PMID 20195903, 20490924, 17143551
   MetaNetX MNXR157358

155. Beta Oxidation of Long Chain Fatty Acid (MAR00930), EC 4.2.1.74
   (7Z,10Z,13Z,16Z)-docosatetraenoyl-CoA + CoA + FAD + H2O + NAD+ -> acetyl-CoA + arachidonoyl-CoA + FADH2 + H+ + NADH  (mitochondria)
   Genes: ACADM or ACADS
   MetaNetX MNXR99349